A KEGG organism pathway
Organism: Paenibacillus sp. URB8-2 (Prokaryotes > Bacteria > Bacilli > Paenibacillus)
Derived from the reference map by orthology, which does not show that the pathway is active here.
Only part of this genome's gene assignments is listed here.

## Reaction sequence 1
(1) 5-Phospho-alpha-D-ribose 1-diphosphate + L-Glutamine => 5-Phosphoribosylamine. 5-Phosphoribosylamine + Diphosphate + L-Glutamate <=> L-Glutamine + 5-Phospho-alpha-D-ribose 1-diphosphate + H2O (R01072, EC 2.4.2.14). Catalysed by amidophosphoribosyltransferase: purF (PUR_07080).
(2) 5-Phosphoribosylamine => 5'-Phosphoribosylglycinamide. ATP + 5-Phosphoribosylamine + Glycine <=> ADP + Orthophosphate + 5'-Phosphoribosylglycinamide (R04144, EC 6.3.4.13). Catalysed by phosphoribosylamine---glycine ligase: purD (PUR_07120).
(3) 5'-Phosphoribosylglycinamide => 5'-Phosphoribosyl-N-formylglycinamide. 10-Formyltetrahydrofolate + 5'-Phosphoribosylglycinamide <=> Tetrahydrofolate + 5'-Phosphoribosyl-N-formylglycinamide (R04325, EC 2.1.2.2). Catalysed by phosphoribosylglycinamide formyltransferase 1: purN (PUR_07100).
(4) 5'-Phosphoribosyl-N-formylglycinamide => 2-(Formamido)-N1-(5'-phosphoribosyl)acetamidine. ATP + 5'-Phosphoribosyl-N-formylglycinamide + L-Glutamine + H2O <=> ADP + Orthophosphate + 2-(Formamido)-N1-(5'-phosphoribosyl)acetamidine + L-Glutamate (R04463, EC 6.3.5.3). Catalysed by phosphoribosylformylglycinamidine synthase subunit PurS: purS (PUR_07050); phosphoribosylformylglycinamidine synthase subunit PurQ / glutaminase: purQ (PUR_07060); phosphoribosylformylglycinamidine synthase subunit PurL: purL (PUR_07070).
(5) 2-(Formamido)-N1-(5'-phosphoribosyl)acetamidine => Aminoimidazole ribotide. ATP + 2-(Formamido)-N1-(5'-phosphoribosyl)acetamidine <=> ADP + Orthophosphate + Aminoimidazole ribotide (R04208, EC 6.3.3.1). Catalysed by phosphoribosylformylglycinamidine cyclo-ligase: purM (PUR_07090).
(6) Aminoimidazole ribotide => 5-Carboxyamino-1-(5-phospho-D-ribosyl)imidazole. ATP + Aminoimidazole ribotide + HCO3- <=> ADP + Orthophosphate + 5-Carboxyamino-1-(5-phospho-D-ribosyl)imidazole (R07404, EC 6.3.4.18). Catalysed by 5-(carboxyamino)imidazole ribonucleotide synthase: purK (PUR_07020).
(7) 5-Carboxyamino-1-(5-phospho-D-ribosyl)imidazole <=> 1-(5-Phospho-D-ribosyl)-5-amino-4-imidazolecarboxylate (R07405, EC 5.4.99.18). Catalysed by 5-(carboxyamino)imidazole ribonucleotide mutase: purE (PUR_07010).
(8) 1-(5-Phospho-D-ribosyl)-5-amino-4-imidazolecarboxylate <=> 1-(5'-Phosphoribosyl)-5-amino-4-(N-succinocarboxamide)-imidazole. ATP + 1-(5-Phospho-D-ribosyl)-5-amino-4-imidazolecarboxylate + L-Aspartate <=> ADP + Orthophosphate + 1-(5'-Phosphoribosyl)-5-amino-4-(N-succinocarboxamide)-imidazole (R04591, EC 6.3.2.6). Catalysed by phosphoribosylaminoimidazole-succinocarboxamide synthase: purC (PUR_07040).
(9) 1-(5'-Phosphoribosyl)-5-amino-4-(N-succinocarboxamide)-imidazole <=> 1-(5'-Phosphoribosyl)-5-amino-4-imidazolecarboxamide. 1-(5'-Phosphoribosyl)-5-amino-4-(N-succinocarboxamide)-imidazole <=> Fumarate + 1-(5'-Phosphoribosyl)-5-amino-4-imidazolecarboxamide (R04559, EC 4.3.2.2). Catalysed by adenylosuccinate lyase: purB (PUR_07030).
(10) 1-(5'-Phosphoribosyl)-5-amino-4-imidazolecarboxamide => 1-(5'-Phosphoribosyl)-5-formamido-4-imidazolecarboxamide. 10-Formyltetrahydrofolate + 1-(5'-Phosphoribosyl)-5-amino-4-imidazolecarboxamide <=> Tetrahydrofolate + 1-(5'-Phosphoribosyl)-5-formamido-4-imidazolecarboxamide (R04560, EC 2.1.2.3). Catalysed by phosphoribosylaminoimidazolecarboxamide formyltransferase / IMP cyclohydrolase: purH (PUR_07110), PUR_22040.
(11) 1-(5'-Phosphoribosyl)-5-formamido-4-imidazolecarboxamide <=> IMP. IMP + H2O <=> 1-(5'-Phosphoribosyl)-5-formamido-4-imidazolecarboxamide (R01127, EC 3.5.4.10). Catalysed by phosphoribosylaminoimidazolecarboxamide formyltransferase / IMP cyclohydrolase: purH, PUR_22040.

## Reaction sequence 2 (genes listed for only part of it)
(1) AMP => IMP. Reaction R00181.
(2) IMP => Inosine. IMP + H2O <=> Inosine + Orthophosphate (R01126, EC 3.1.3.5). Catalysed by 2',3'-cyclic-nucleotide 2'-phosphodiesterase / 3'-nucleotidase / 5'-nucleotidase: yfkN (PUR_16480).
(3) From the substrate of step 1: AMP => Adenosine. AMP + H2O <=> Adenosine + Orthophosphate (R00183, EC 3.1.3.5). Catalysed by 2',3'-cyclic-nucleotide 2'-phosphodiesterase / 3'-nucleotidase / 5'-nucleotidase: yfkN.
(4) Adenosine => Inosine. Adenosine + H2O <=> Inosine + Ammonia (R01560, EC 3.5.4.4). Catalysed by purine-nucleoside/S-methyl-5'-thioadenosine phosphorylase / adenosine deaminase: PUR_36530.
(5) Inosine <=> Hypoxanthine. Inosine + Orthophosphate <=> Hypoxanthine + alpha-D-Ribose 1-phosphate (R01863, EC 2.4.2.1). Catalysed by purine-nucleoside phosphorylase: deoD_1 (PUR_34470), deoD_2 (PUR_34480); purine-nucleoside/S-methyl-5'-thioadenosine phosphorylase / adenosine deaminase: PUR_36530; purine/pyrimidine-nucleoside phosphorylase: PUR_12850.
(6) Hypoxanthine => Xanthine. Hypoxanthine + NAD+ + H2O <=> Xanthine + NADH + H+ (R01768, EC 1.17.1.4). Catalysed by xanthine dehydrogenase molybdenum-binding subunit: pucD (PUR_14130); xanthine dehydrogenase FAD-binding subunit: pucC (PUR_14120); xanthine dehydrogenase iron-sulfur-binding subunit: PUR_14140.
(7) Xanthine => Urate. Xanthine + NAD+ + H2O <=> Urate + NADH + H+ (R02103, EC 1.17.1.4). Catalysed by xanthine dehydrogenase molybdenum-binding subunit: pucD; xanthine dehydrogenase FAD-binding subunit: pucC; xanthine dehydrogenase iron-sulfur-binding subunit: PUR_14140.

## Reaction sequence 3
(1) IMP => Xanthosine 5'-phosphate. IMP + NAD+ + H2O <=> Xanthosine 5'-phosphate + NADH + H+ (R01130, EC 1.1.1.205). Catalysed by IMP dehydrogenase: guaB (PUR_00750).
(2) Xanthosine 5'-phosphate => GMP. ATP + Xanthosine 5'-phosphate + Ammonia <=> AMP + Diphosphate + GMP (R01230, EC 6.3.5.2). Catalysed by GMP synthase (glutamine-hydrolysing): guaA (PUR_06790). Alternatively: ATP + Xanthosine 5'-phosphate + L-Glutamine + H2O <=> AMP + Diphosphate + GMP + L-Glutamate (R01231, EC 6.3.5.2). Catalysed by GMP synthase (glutamine-hydrolysing): guaA.
(3) GMP <=> GDP. ATP + GMP <=> ADP + GDP (R00332, EC 2.7.4.8). Catalysed by guanylate kinase: gmk_1 (PUR_24000), gmk_2 (PUR_43060).
(4) GDP <=> GTP. ATP + GDP <=> ADP + GTP (R00330, EC 2.7.4.6). Catalysed by nucleoside-diphosphate kinase: ndk (PUR_33450).

## Reaction sequence 4
(1) IMP => N6-(1,2-Dicarboxyethyl)-AMP. GTP + IMP + L-Aspartate <=> GDP + Orthophosphate + N6-(1,2-Dicarboxyethyl)-AMP (R01135, EC 6.3.4.4). Catalysed by adenylosuccinate synthase: purA (PUR_50970).
(2) N6-(1,2-Dicarboxyethyl)-AMP => AMP. N6-(1,2-Dicarboxyethyl)-AMP <=> Fumarate + AMP (R01083, EC 4.3.2.2). Catalysed by adenylosuccinate lyase: purB.
(3) AMP <=> ADP. ATP + AMP <=> 2 ADP (R00127, EC 2.7.4.3). Catalysed by adenylate kinase: adk (PUR_46030).
(4) ADP <=> ATP. ATP + NDP <=> ADP + Nucleoside triphosphate (R00331, EC 2.7.4.6). Catalysed by nucleoside-diphosphate kinase: ndk.

## Reaction sequence 5 (genes listed for only part of it)
(1) Xanthine => Urate. Reaction R02103 (pucD, pucC, PUR_14140), as in step 7 of reaction sequence 2.
(2) Urate => 5-Hydroxyisourate. Urate + NADH + H+ + Oxygen <=> 5-Hydroxyisourate + NAD+ + H2O (R09514, EC 1.14.13.113). Catalysed by FAD-dependent urate hydroxylase: hpyO (PUR_20270).
(3) 5-Hydroxyisourate => 5-Hydroxy-2-oxo-4-ureido-2,5-dihydro-1H-imidazole-5-carboxylate. 5-Hydroxyisourate + H2O <=> 5-Hydroxy-2-oxo-4-ureido-2,5-dihydro-1H-imidazole-5-carboxylate (R06601, EC 3.5.2.17). Catalysed by 5-hydroxyisourate hydrolase: PUR_14170.
(4) 5-Hydroxy-2-oxo-4-ureido-2,5-dihydro-1H-imidazole-5-carboxylate => (S)-Allantoin. 5-Hydroxy-2-oxo-4-ureido-2,5-dihydro-1H-imidazole-5-carboxylate <=> (S)-Allantoin + CO2 (R06604, EC 4.1.1.97). Catalysed by 2-oxo-4-hydroxy-4-carboxy-5-ureidoimidazoline decarboxylase: PUR_14150.
(5) (S)-Allantoin <=> Allantoate. (S)-Allantoin + H2O <=> Allantoate (R02425, EC 3.5.2.5). Catalysed by allantoinase: allB (PUR_14180), PUR_17070.
(6) Allantoate <=> Urea. Reaction R02422.

## Reaction sequence 6
(1) ADP => dADP. dADP + Thioredoxin disulfide + H2O <=> Thioredoxin + ADP (R02017, EC 1.17.4.1). Catalysed by ribonucleoside-diphosphate reductase beta chain: PUR_04200.
(2) dADP <=> dATP. ATP + dADP <=> ADP + dATP (R01137, EC 2.7.4.6). Catalysed by nucleoside-diphosphate kinase: ndk.
(3) New starting compound: GDP => dGDP. dGDP + Thioredoxin disulfide + H2O <=> GDP + Thioredoxin (R02019, EC 1.17.4.1). Catalysed by ribonucleoside-diphosphate reductase beta chain: PUR_04200.
(4) dGDP <=> dGTP. ATP + dGDP <=> ADP + dGTP (R01857, EC 2.7.4.6). Catalysed by nucleoside-diphosphate kinase: ndk.
(5) New starting compound: CDP => dCDP. dCDP + Thioredoxin disulfide + H2O <=> Thioredoxin + CDP (R02024, EC 1.17.4.1). Catalysed by ribonucleoside-diphosphate reductase beta chain: PUR_04200.
(6) dCDP => dCTP. ATP + dCDP <=> ADP + dCTP (R02326, EC 2.7.4.6). Catalysed by nucleoside-diphosphate kinase: ndk.
(7) New starting compound: UDP => dUDP. dUDP + Thioredoxin disulfide + H2O <=> Thioredoxin + UDP (R02018, EC 1.17.4.1). Catalysed by ribonucleoside-diphosphate reductase beta chain: PUR_04200.
(8) dUDP => dUTP. ATP + dUDP <=> ADP + dUTP (R02331, EC 2.7.4.6). Catalysed by nucleoside-diphosphate kinase: ndk.

## Reaction sequence 7 (genes listed for only part of it)
(1) GMP => Guanosine. GMP + H2O <=> Guanosine + Orthophosphate (R01227, EC 3.1.3.5). Catalysed by 2',3'-cyclic-nucleotide 2'-phosphodiesterase / 3'-nucleotidase / 5'-nucleotidase: yfkN.
(2) Guanosine <=> Guanine. Guanosine + Orthophosphate <=> Guanine + alpha-D-Ribose 1-phosphate (R02147, EC 2.4.2.1). Catalysed by purine-nucleoside phosphorylase: deoD_1, deoD_2; purine-nucleoside/S-methyl-5'-thioadenosine phosphorylase / adenosine deaminase: PUR_36530; purine/pyrimidine-nucleoside phosphorylase: PUR_12850.
(3) Guanine => Xanthine. Reaction R01676.
(4) Xanthine => Urate. Reaction R02103 (pucD, pucC, PUR_14140), as in step 7 of reaction sequence 2.

## Further reactions
D-Ribose 5-phosphate => 5-Phospho-alpha-D-ribose 1-diphosphate. ATP + D-Ribose 5-phosphate <=> AMP + 5-Phospho-alpha-D-ribose 1-diphosphate (R01049, EC 2.7.6.1). Catalysed by ribose-phosphate pyrophosphokinase: prs_1 (PUR_00360), prs_2 (PUR_01440).
1-(5'-Phosphoribosyl)-5-amino-4-imidazolecarboxamide <=> 5-Amino-4-imidazolecarboxyamide. 1-(5'-Phosphoribosyl)-5-amino-4-imidazolecarboxamide + Diphosphate <=> 5-Amino-4-imidazolecarboxyamide + 5-Phospho-alpha-D-ribose 1-diphosphate (R04378, EC 2.4.2.7). Catalysed by adenine phosphoribosyltransferase: PUR_38940.
Adenine => Hypoxanthine. Adenine + H2O <=> Hypoxanthine + Ammonia (R01244, EC 3.5.4.2). Catalysed by adenine deaminase: ade (PUR_14210).
Hypoxanthine => IMP. IMP + Diphosphate <=> Hypoxanthine + 5-Phospho-alpha-D-ribose 1-diphosphate (R01132, EC 2.4.2.8). Catalysed by hypoxanthine phosphoribosyltransferase: PUR_00560.
Adenine <=> Deoxyadenosine. Deoxyadenosine + Orthophosphate <=> Adenine + 2-Deoxy-D-ribose 1-phosphate (R02557, EC 2.4.2.1). Catalysed by purine-nucleoside phosphorylase: deoD_1, deoD_2.
dAMP <=> dADP. ATP + dAMP <=> ADP + dADP (R01547, EC 2.7.4.3). Catalysed by adenylate kinase: adk.
dAMP <=> Deoxyadenosine. dAMP + H2O <=> Deoxyadenosine + Orthophosphate (R02088, EC 3.1.3.5). Catalysed by 2',3'-cyclic-nucleotide 2'-phosphodiesterase / 3'-nucleotidase / 5'-nucleotidase: yfkN.
Deoxyinosine <=> Hypoxanthine. Deoxyinosine + Orthophosphate <=> Hypoxanthine + 2-Deoxy-D-ribose 1-phosphate (R02748, EC 2.4.2.1). Catalysed by purine-nucleoside phosphorylase: deoD_1, deoD_2.
AMP <=> Adenine. AMP + Diphosphate <=> Adenine + 5-Phospho-alpha-D-ribose 1-diphosphate (R00190, EC 2.4.2.7). Catalysed by adenine phosphoribosyltransferase: PUR_38940.
Inosine => Hypoxanthine. Inosine + H2O <=> Hypoxanthine + D-Ribose (R01770, EC 3.2.2.2). Catalysed by inosine/uridine nucleosidase: PUR_13000.
Adenosine <=> Adenine. Adenosine + Orthophosphate <=> Adenine + alpha-D-Ribose 1-phosphate (R01561, EC 2.4.2.1). Catalysed by purine-nucleoside phosphorylase: deoD_1, deoD_2; purine-nucleoside/S-methyl-5'-thioadenosine phosphorylase / adenosine deaminase: PUR_36530; purine/pyrimidine-nucleoside phosphorylase: PUR_12850.
Xanthine => Xanthosine 5'-phosphate. Xanthosine 5'-phosphate + Diphosphate <=> Xanthine + 5-Phospho-alpha-D-ribose 1-diphosphate (R02142, EC 2.4.2.22, 2.4.2.8). Catalysed by hypoxanthine phosphoribosyltransferase: PUR_00560; xanthine phosphoribosyltransferase: xpt_1 (PUR_04610), xpt_2 (PUR_21630), xpt_3 (PUR_49850).
Xanthosine 5'-phosphate => Xanthosine. Xanthosine 5'-phosphate + H2O <=> Xanthosine + Orthophosphate (R02719, EC 3.1.3.5). Catalysed by 2',3'-cyclic-nucleotide 2'-phosphodiesterase / 3'-nucleotidase / 5'-nucleotidase: yfkN.
Xanthosine <=> Xanthine. Xanthosine + Orthophosphate <=> Xanthine + alpha-D-Ribose 1-phosphate (R02297, EC 2.4.2.1). Catalysed by purine-nucleoside phosphorylase: deoD_1, deoD_2; purine/pyrimidine-nucleoside phosphorylase: PUR_12850.
Allantoate => (S)-Ureidoglycine. Allantoate + H2O <=> (S)-Ureidoglycine + Ammonia + CO2 (R02423, EC 3.5.3.9). Catalysed by allantoate deiminase: allC (PUR_14190).
Urea => HCO3- + Ammonia. Urea + 2 H2O <=> HCO3- + 2 Ammonia (R13420, EC 3.5.1.5). Catalysed by urease subunit alpha: ureC (PUR_04960); urease subunit beta: PUR_04950; urease subunit gamma: ureA (PUR_04940).
Oxamate => Oxalate + Ammonia. Oxamate + H2O <=> Oxalate + Ammonia (R11617, EC 3.5.1.126). Catalysed by oxamate amidohydrolase: ywrD (PUR_14030).
ADP => P1,P4-Bis(5'-adenosyl)tetraphosphate. ADP + ATP <=> Orthophosphate + P1,P4-Bis(5'-adenosyl)tetraphosphate (R00126, EC 2.7.7.53). Catalysed by ATP adenylyltransferase: PUR_21850.
ATP => dATP. ATP + Formate <=> dATP + CO2 + H2O (R11634, EC 1.1.98.6). Catalysed by ribonucleoside-triphosphate reductase (formate): nrdD (PUR_04230).
Guanine => GMP. GMP + Diphosphate <=> Guanine + 5-Phospho-alpha-D-ribose 1-diphosphate (R01229, EC 2.4.2.22, 2.4.2.8). Catalysed by hypoxanthine phosphoribosyltransferase: PUR_00560; xanthine phosphoribosyltransferase: xpt_1, xpt_2, xpt_3.
dGTP => dGMP. dGTP + H2O <=> dGMP + Diphosphate (R01855, EC 3.6.1.-). Catalysed by XTP/dITP diphosphohydrolase: PUR_40140.
dGMP <=> Deoxyguanosine. dGMP + H2O <=> Deoxyguanosine + Orthophosphate (R01968, EC 3.1.3.5). Catalysed by 2',3'-cyclic-nucleotide 2'-phosphodiesterase / 3'-nucleotidase / 5'-nucleotidase: yfkN.
dGMP <=> dGDP. ATP + dGMP <=> ADP + dGDP (R02090, EC 2.7.4.8). Catalysed by guanylate kinase: gmk_1, gmk_2.
N6-Succino-2-amino-2'-deoxyadenylate => dZMP. N6-Succino-2-amino-2'-deoxyadenylate <=> dZMP + Fumarate (R12851, EC 4.3.2.2). Catalysed by adenylosuccinate lyase: purB.
dZMP => dZDP. dZMP + ATP <=> dZDP + ADP (R12852, EC 2.7.4.8). Catalysed by guanylate kinase: gmk_1, gmk_2.
dZDP => dZTP. dZDP + ATP <=> dZTP + ADP (R12853, EC 2.7.4.6). Catalysed by nucleoside-diphosphate kinase: ndk.
Deoxyguanosine <=> Guanine. Deoxyguanosine + Orthophosphate <=> Guanine + 2-Deoxy-D-ribose 1-phosphate (R01969, EC 2.4.2.1). Catalysed by purine-nucleoside phosphorylase: deoD_1, deoD_2.
dGTP => Deoxyguanosine. dGTP + H2O <=> Deoxyguanosine + Triphosphate (R01856, EC 3.1.5.1). Catalysed by dGTPase: PUR_10550.
GTP => Guanosine 3'-diphosphate 5'-triphosphate. ATP + GTP <=> AMP + Guanosine 3'-diphosphate 5'-triphosphate (R00429, EC 2.7.6.5). Catalysed by GTP diphosphokinase / guanosine-3',5'-bis(diphosphate) 3'-diphosphatase: relA (PUR_38920); GTP pyrophosphokinase: PUR_21510.
Guanosine 3'-diphosphate 5'-triphosphate <=> Guanosine 3',5'-bis(diphosphate). Guanosine 3'-diphosphate 5'-triphosphate + H2O <=> Guanosine 3',5'-bis(diphosphate) + Orthophosphate (R03409, EC 3.6.1.11, 3.6.1.40). Catalysed by exopolyphosphatase / guanosine-5'-triphosphate,3'-diphosphate pyrophosphatase: PUR_29090.
Guanosine 3',5'-bis(diphosphate) <=> GDP. Guanosine 3',5'-bis(diphosphate) + H2O <=> GDP + Diphosphate (R00336, EC 3.1.7.2). Catalysed by GTP diphosphokinase / guanosine-3',5'-bis(diphosphate) 3'-diphosphatase: relA.
GTP => dGTP. GTP + Formate <=> dGTP + CO2 + H2O (R11633, EC 1.1.98.6). Catalysed by ribonucleoside-triphosphate reductase (formate): nrdD.
IDP <=> ITP. ATP + IDP <=> ADP + ITP (R00722, EC 2.7.4.6). Catalysed by nucleoside-diphosphate kinase: ndk.
ITP => IMP. ITP + H2O <=> IMP + Diphosphate (R00720, EC 3.6.1.66). Catalysed by XTP/dITP diphosphohydrolase: PUR_40140.
ADP-ribose => D-Ribose 5-phosphate. ADP-ribose + H2O <=> AMP + D-Ribose 5-phosphate (R01054, EC 3.6.1.13, 3.6.1.-). Catalysed by ADP-ribose diphosphatase: PUR_34600.
alpha-D-Ribose 1-phosphate <=> D-Ribose 5-phosphate (R01057, EC 5.4.2.2, 5.4.2.7). Catalysed by phosphoglucomutase: manB (PUR_47940); phosphopentomutase: deoB (PUR_34490).
XTP => Xanthosine 5'-phosphate. XTP + H2O <=> Xanthosine 5'-phosphate + Diphosphate (R02720, EC 3.6.1.66). Catalysed by XTP/dITP diphosphohydrolase: PUR_40140.
dIDP <=> dITP. ATP + dIDP <=> ADP + dITP (R03530, EC 2.7.4.6). Catalysed by nucleoside-diphosphate kinase: ndk.
dITP => 2'-Deoxyinosine 5'-phosphate. dITP + H2O <=> 2'-Deoxyinosine 5'-phosphate + Diphosphate (R03531, EC 3.6.1.66). Catalysed by XTP/dITP diphosphohydrolase: PUR_40140.
2',3'-Cyclic AMP => 3'-AMP. 2',3'-Cyclic AMP + H2O <=> 3'-AMP (R03537, EC 3.1.4.16). Catalysed by 2',3'-cyclic-nucleotide 2'-phosphodiesterase / 3'-nucleotidase / 5'-nucleotidase: yfkN; 2',3'-cyclic-nucleotide 2'-phosphodiesterase: ymdB_2 (PUR_30290).
3'-AMP => Adenosine. 3'-AMP + H2O <=> Adenosine + Orthophosphate (R01562, EC 3.1.3.6). Catalysed by 2',3'-cyclic-nucleotide 2'-phosphodiesterase / 3'-nucleotidase / 5'-nucleotidase: yfkN.
2',3'-Cyclic GMP => Guanosine 3'-phosphate. 2',3'-Cyclic GMP + H2O <=> Guanosine 3'-phosphate (R05135, EC 3.1.4.16). Catalysed by 2',3'-cyclic-nucleotide 2'-phosphodiesterase / 3'-nucleotidase / 5'-nucleotidase: yfkN; 2',3'-cyclic-nucleotide 2'-phosphodiesterase: ymdB_2.
Guanosine 3'-phosphate => Guanosine. Guanosine 3'-phosphate + H2O <=> Guanosine + Orthophosphate (R02148, EC 3.1.3.6). Catalysed by 2',3'-cyclic-nucleotide 2'-phosphodiesterase / 3'-nucleotidase / 5'-nucleotidase: yfkN.
Sulfate => Adenylyl sulfate. ATP + Sulfate <=> Diphosphate + Adenylyl sulfate (R00529, EC 2.7.7.4). Catalysed by sulfate adenylyltransferase: sat (PUR_45910).
Adenylyl sulfate => P1,P4-Bis(5'-adenosyl)tetraphosphate. Adenylyl sulfate + ATP <=> Sulfate + P1,P4-Bis(5'-adenosyl)tetraphosphate (R01618, EC 2.7.7.53). Catalysed by ATP adenylyltransferase: PUR_21850.

The pathway described above: Purine metabolism - Paenibacillus sp. URB8-2
KEGG pathway paub00230
Class: Metabolism > Nucleotide metabolism

## Modules complete in this genome
De novo purine biosynthesis, PRPP + glutamine => IMP (M00048)
Adenine ribonucleotide biosynthesis, IMP => ADP,ATP (M00049)
Guanine ribonucleotide biosynthesis, IMP => GDP,GTP (M00050)
PRPP biosynthesis, ribose-5P => PRPP (M00005)
Adenine ribonucleotide degradation, AMP => Urate (M00958)
